nitric oxide biosynthesis II (mammals) in an organism or community that the file does not name
Subsystem of filtered-Reactions.tbl (DriesClose/Validation-PaRMMoSaHN), a genome-scale metabolic model of an organism or community that the file does not name. It holds 6 reactions and 3 genes.

1. N-(omega)-Hydroxyarginine,NADPH:oxygen oxidoreductase, EC 1.14.13.39
   NADPH + 2 O2 + 2 N-(omega)-Hydroxyarginine => 2 H2O + H+ + NADP + 2 Citrulline + 2 NO  (cytosol)
   Genes: KDHFCO_01210

2. L-Citrulline:L-aspartate ligase (AMP-forming), EC 6.3.4.5
   ATP + Citrulline + L-Aspartate => PPi + 2 H+ + AMP + L-Argininosuccinate  (cytosol)
   Genes: KDHFCO_00740

3. 2-(Nomega-L-arginino)succinate arginine-lyase (fumarate-forming), EC 4.3.2.1
   L-Argininosuccinate <=> L-Arginine + Fumarate  (cytosol)
   Genes: KDHFCO_00745

4. L-Arginine,NADPH:oxygen oxidoreductase (nitric-oxide-forming), EC 1.14.13.39
   NADPH + 3 O2 + 2 L-Arginine => 2 H2O + H+ + NADP + 2 Citrulline + 2 NO  (cytosol)
   Genes: KDHFCO_01210

5. L-Arginine,NADPH:oxygen oxidoreductase (N-(omega)-hydroxyarginine-forming), EC 1.14.13.39
   H+ + NADPH + O2 + L-Arginine => H2O + NADP + N-(omega)-Hydroxyarginine  (cytosol)
   Genes: KDHFCO_01210

6. L-Arginine,NADPH:oxygen oxidoreductase (nitric-oxide-forming), EC 1.14.13.39
   H+ + 3 NADPH + 4 O2 + 2 L-Arginine => 4 H2O + 3 NADP + 2 Citrulline + 2 NO  (cytosol)
   Genes: KDHFCO_01210

Genes: KDHFCO_01210, KDHFCO_00745, KDHFCO_00740